Glutathione metabolism in Acinetobacter guillouiae CIP 63 46
Subsystem of AGORA2 Acinetobacter guillouiae CIP 63 46, a genome-scale metabolic model of Acinetobacter guillouiae CIP 63 46, version 2.01. It holds 4 reactions and 8 genes.

1. Alanyl Aminopeptidase (Cys-Gly), EC 3.4.11.1, 3.4.11.2, 3.4.11.23, 3.4.13.-, 3.4.13.18
   L-cysteinylglycine + H2O -> L-cysteine + Glycine  (cytosol)
   Genes: (F981_RS12445 or F981_RS06205) or F981_RS03335 or F981_RS06670

2. Gamma-Glutamylcysteine Synthetase, EC 6.3.2.2
   ATP + L-cysteine + L-glutamate -> ADP + gamma-L-Glutamyl-L-cysteine + H+ + phosphate  (cytosol)
   Genes: F981_RS04115

3. Glutathione Synthetase, EC 6.3.2.3
   ATP + gamma-L-Glutamyl-L-cysteine + Glycine -> ADP + Reduced glutathione + H+ + phosphate  (cytosol)
   Genes: F981_RS03970

4. Glutathione Peroxidase, EC 1.11.1.9
   2 Reduced glutathione + Hydrogen peroxide -> Oxidized glutathione + 2 H2O  (cytosol)
   Genes: F981_RS09550 or F981_RS16060